blankName (saracardoso/Metabolic_Models): Peptide metabolism (part 2 of 2)
Organism: Homo sapiens
242 reactions.

reaction | equation | compartment | EC | gene rule | PMID
Metabolism (Formation/Degradation) of LysArgLeu | H+ + 2 H2O + Lysyl-Arginyl-Leucine => arginine + leucine + lysine | cytosol | - | - | - Closed in the default model.
Metabolism (Formation/Degradation) of LysCysHis | 2 H2O + Lysyl-Cysteinyl-Histidine => cysteine + histidine + lysine | cytosol | - | - | - Closed in the default model.
Metabolism (Formation/Degradation) of LysGlnPhe | 2 H2O + Lysyl-Glutaminyl-Phenylalanine => glutamine + lysine + phenylalanine | cytosol | - | - | - Closed in the default model.
Metabolism (Formation/Degradation) of LysGluGlu | 2 H2O + Lysyl-Glutamyl-Glutamate => 2 glutamate + lysine | cytosol | - | - | - Closed in the default model.
Metabolism (Formation/Degradation) of LysLysLys | 2 H2O + Lysyl-Lysyl-Lysine => 3 lysine | cytosol | - | - | - Closed in the default model.
Metabolism (Formation/Degradation) of LysPheIle | 2 H2O + Lysyl-Phenylalanyl-Isoleucine => isoleucine + lysine + phenylalanine | cytosol | - | - | - Closed in the default model.
Metabolism (Formation/Degradation) of LysTrpArg | 2 H2O + Lysyl-Tryptophanyl-Arginine => arginine + lysine + tryptophan | cytosol | - | - | - Closed in the default model.
Metabolism (Formation/Degradation) of LystyrIle | 2 H2O + Lysyl-Tyrosyl-Isoleucine => isoleucine + lysine + tyrosine | cytosol | - | - | - Closed in the default model.
Metabolism (Formation/Degradation) of LysValPhe | 2 H2O + Lysyl-Valyl-Phenylalanine => lysine + phenylalanine + valine | cytosol | - | - | - Closed in the default model.
Metabolism (Formation/Degradation) of LysValTrp | 2 H2O + Lysyl-Valyl-Tryptophan => lysine + tryptophan + valine | cytosol | - | - | - Closed in the default model.
Metabolism (Formation/Degradation) of MetArgLeu | 2 H2O + Methionyl-Arginyl-Leucine => arginine + leucine + methionine | cytosol | - | - | - Closed in the default model.
Metabolism (Formation/Degradation) of MetAsntyr | 2 H2O + Methionyl-Asparaginyl-Tyrosine => asparagine + methionine + tyrosine | cytosol | - | - | - Closed in the default model.
Metabolism (Formation/Degradation) of MetGlntyr | 2 H2O + Methionyl-Glutaminyl-Tyrosine => glutamine + methionine + tyrosine | cytosol | - | - | - Closed in the default model.
Metabolism (Formation/Degradation) of MetGlyArg | 2 H2O + Methionyl-Glycyl-Arginine => arginine + glycine + methionine | cytosol | - | - | - Closed in the default model.
Metabolism (Formation/Degradation) of MetHisLys | 2 H2O + Methionyl-Histidyl-Lysine => histidine + lysine + methionine | cytosol | - | - | - Closed in the default model.
Metabolism (Formation/Degradation) of MetMetIle | 2 H2O + Methionyl-Methionyl-Isoleucine => isoleucine + 2 methionine | cytosol | - | - | - Closed in the default model.
Metabolism (Formation/Degradation) of MetPheArg | 2 H2O + Methionyl-Phenylalanyl-Arginine => arginine + methionine + phenylalanine | cytosol | - | - | - Closed in the default model.
Metabolism (Formation/Degradation) of MetTrpPhe | 2 H2O + Methionyl-Tryptophanyl-Phenylalanine => methionine + phenylalanine + tryptophan | cytosol | - | - | - Closed in the default model.
Metabolism (Formation/Degradation) of PheAsnMet | 2 H2O + Phenylalanyl-Asparaginyl-Methionine => asparagine + methionine + phenylalanine | cytosol | - | - | - Closed in the default model.
Metabolism (Formation/Degradation) of PheAsp | H2O + Phenylalanyl-Aspartate => aspartate + phenylalanine | cytosol | - | - | - Closed in the default model.
Metabolism (Formation/Degradation) of PheGlnPhe | 2 H2O + Phenylalanyl-Glutaminyl-Phenylalanine => glutamine + 2 phenylalanine | cytosol | - | - | - Closed in the default model.
Metabolism (Formation/Degradation) of PheLeu | H2O + Phenylalanyl-Leucine => leucine + phenylalanine | cytosol | - | - | - Closed in the default model.
Metabolism (Formation/Degradation) of PheLeuAsp | 2 H2O + Phenylalanyl-Leucyl-Aspartate => aspartate + leucine + phenylalanine | cytosol | - | - | - Closed in the default model.
Metabolism (Formation/Degradation) of PheLeuHis | 2 H2O + Phenylalanyl-Leucyl-Histidine => histidine + leucine + phenylalanine | cytosol | - | - | - Closed in the default model.
Metabolism (Formation/Degradation) of PheLysAla | 2 H2O + Phenylalanyl-Lysyl-Alanine => alanine + lysine + phenylalanine | cytosol | - | - | - Closed in the default model.
Metabolism (Formation/Degradation) of PheLysPro | 2 H2O + Phenylalanyl-Lysyl-Proline => lysine + phenylalanine + proline | cytosol | - | - | - Closed in the default model.
Metabolism (Formation/Degradation) of PhePhe | H2O + Phenylalanyl-Phenylalanine => 2 phenylalanine | cytosol | - | - | - Closed in the default model.
Metabolism (Formation/Degradation) of PhePheAsn | 2 H2O + Phenylalanyl-Phenylalaninyl-Asparagine => asparagine + 2 phenylalanine | cytosol | - | - | - Closed in the default model.
Metabolism (Formation/Degradation) of PhePheThr | 2 H2O + Phenylalanyl-Phenylalaninyl-Threonine => 2 phenylalanine + threonine | cytosol | - | - | - Closed in the default model.
Metabolism (Formation/Degradation) of PheProArg | 2 H2O + Phenylalanyl-Prolyl-Arginine => arginine + phenylalanine + proline | cytosol | - | - | - Closed in the default model.
Metabolism (Formation/Degradation) of PheSerTrp | 2 H2O + Phenylalanyl-Seryl-Tryptophan => phenylalanine + serine + tryptophan | cytosol | - | - | - Closed in the default model.
Metabolism (Formation/Degradation) of PheThrLys | 2 H2O + Phenylalanyl-Threonyl-Lysine => lysine + phenylalanine + threonine | cytosol | - | - | - Closed in the default model.
Metabolism (Formation/Degradation) of PheTrpLeu | 2 H2O + Phenylalanyl-Tryptophanyl-Leucine => leucine + phenylalanine + tryptophan | cytosol | - | - | - Closed in the default model.
Metabolism (Formation/Degradation) of Phetyr | H2O + Phenylalanyl-Tyrosine => phenylalanine + tyrosine | cytosol | - | - | - Closed in the default model.
Metabolism (Formation/Degradation) of PhetyrGln | 2 H2O + Phenylalanyl-Tyrosinyl-Glutamine => glutamine + phenylalanine + tyrosine | cytosol | - | - | - Closed in the default model.
Metabolism (Formation/Degradation) of PhetyrLys | 2 H2O + Phenylalanyl-Tyrosinyl-Lysine => lysine + phenylalanine + tyrosine | cytosol | - | - | - Closed in the default model.
Metabolism (Formation/Degradation) of ProArgAsp | 2 H2O + Prolyl-Arginyl-Aspartate => arginine + aspartate + proline | cytosol | - | - | - Closed in the default model.
Metabolism (Formation/Degradation) of ProArgCys | 2 H2O + Prolyl-Arginyl-Cysteine => arginine + cysteine + proline | cytosol | - | - | - Closed in the default model.
Metabolism (Formation/Degradation) of ProAsnCys | 2 H2O + Prolyl-Asparaginyl-Cysteine => asparagine + cysteine + proline | cytosol | - | - | - Closed in the default model.
Metabolism (Formation/Degradation) of ProCys | H2O + Prolyl-Cysteine => cysteine + proline | cytosol | - | - | - Closed in the default model.
Metabolism (Formation/Degradation) of ProGlnPro | 2 H2O + Prolyl-Glutaminyl-Proline => glutamine + 2 proline | cytosol | - | - | - Closed in the default model.
Metabolism (Formation/Degradation) of ProGluLys | 2 H2O + Prolyl-Glutamatsyl-Lysine => glutamate + lysine + proline | cytosol | - | - | - Closed in the default model.
Metabolism (Formation/Degradation) of ProHis | H2O + Prolyl-Histidine => histidine + proline | cytosol | - | - | - Closed in the default model.
Metabolism (Formation/Degradation) of ProLeuArg | 2 H2O + Prolyl-Leucyl-Arginine => arginine + leucine + proline | cytosol | - | - | - Closed in the default model.
Metabolism (Formation/Degradation) of ProLysPro | 2 H2O + Prolyl-Lysyl-Proline => lysine + 2 proline | cytosol | - | - | - Closed in the default model.
Metabolism (Formation/Degradation) of ProPhe | H2O + Prolyl-Phenylalanine => phenylalanine + proline | cytosol | - | - | - Closed in the default model.
Metabolism (Formation/Degradation) of ProProArg | 2 H2O + Prolyl-Prolyl-Arginine => arginine + 2 proline | cytosol | - | - | - Closed in the default model.
Metabolism (Formation/Degradation) of ProProPro | 2 H2O + Prolyl-Prolyl-Proline => 3 proline | cytosol | - | - | - Closed in the default model.
Metabolism (Formation/Degradation) of ProTrpLys | 2 H2O + Prolyl-Tryptophanyl-Lysine => lysine + proline + tryptophan | cytosol | - | - | - Closed in the default model.
Metabolism (Formation/Degradation) of ProTrpThr | 2 H2O + Prolyl-Tryptophanyl-Threonine => proline + threonine + tryptophan | cytosol | - | - | - Closed in the default model.
Metabolism (Formation/Degradation) of ProValGln | 2 H2O + Prolyl-Valyl-Glutamine => glutamine + proline + valine | cytosol | - | - | - Closed in the default model.
Metabolism (Formation/Degradation) of SerArgAla | 2 H2O + Seryl-Arginyl-Alanine => alanine + arginine + serine | cytosol | - | - | - Closed in the default model.
Metabolism (Formation/Degradation) of SerArgTrp | 2 H2O + Seryl-Arginyl-Tryptophan => arginine + serine + tryptophan | cytosol | - | - | - Closed in the default model.
Metabolism (Formation/Degradation) of SerCysArg | 2 H2O + Seryl-Cysteinyl-Arginine => arginine + cysteine + serine | cytosol | - | - | - Closed in the default model.
Metabolism (Formation/Degradation) of SerGlyGlu | 2 H2O + Seryl-Glycyl-Glutamate => glutamate + glycine + serine | cytosol | - | - | - Closed in the default model.
Metabolism (Formation/Degradation) of SerLysHis | 2 H2O + Seryl-Lysyl-Histidine => histidine + lysine + serine | cytosol | - | - | - Closed in the default model.
Metabolism (Formation/Degradation) of SerPheLys | 2 H2O + Seryl-Phenylalanyl-Lysine => lysine + phenylalanine + serine | cytosol | - | - | - Closed in the default model.
Metabolism (Formation/Degradation) of SerTrpHis | 2 H2O + Seryl-Tryptophanyl-Histidine => histidine + serine + tryptophan | cytosol | - | - | - Closed in the default model.
Metabolism (Formation/Degradation) of ThrArgtyr | 2 H2O + Threonyl-Arginyl-Tyrosine => arginine + threonine + tyrosine | cytosol | - | - | - Closed in the default model.
Metabolism (Formation/Degradation) of ThrAsntyr | 2 H2O + Threonyl-Asparaginyl-Tyrosine => asparagine + threonine + tyrosine | cytosol | - | - | - Closed in the default model.
Metabolism (Formation/Degradation) of ThrGlnGlu | 2 H2O + Threonyl-Glutaminyl-Glutamate => glutamate + glutamine + threonine | cytosol | - | - | - Closed in the default model.
Metabolism (Formation/Degradation) of ThrGlntyr | 2 H2O + Threonyl-Glutaminyl-Tyrosine => glutamine + threonine + tyrosine | cytosol | - | - | - Closed in the default model.
Metabolism (Formation/Degradation) of ThrHisHis | 2 H2O + Threonyl-Histidinyl-Histidine => 2 histidine + threonine | cytosol | - | - | - Closed in the default model.
Metabolism (Formation/Degradation) of ThrIleArg | 2 H2O + Threonyl-Isoleucyl-Arginine => arginine + isoleucine + threonine | cytosol | - | - | - Closed in the default model.
Metabolism (Formation/Degradation) of ThrMetArg | 2 H2O + Threonyl-Methionyl-Arginine => arginine + methionine + threonine | cytosol | - | - | - Closed in the default model.
Metabolism (Formation/Degradation) of ThrPheArg | 2 H2O + Threonyl-Phenylalanyl-Arginine => arginine + phenylalanine + threonine | cytosol | - | - | - Closed in the default model.
Metabolism (Formation/Degradation) of ThrSerArg | 2 H2O + Threonyl-Seryl-Arginine => arginine + serine + threonine | cytosol | - | - | - Closed in the default model.
Metabolism (Formation/Degradation) of ThrThrArg | 2 H2O + Threonyl-Threonyl-Arginine => arginine + 2 threonine | cytosol | - | - | - Closed in the default model.
Metabolism (Formation/Degradation) of ThrtyrMet | 2 H2O + Threonyl-Tyrosyl-Methionine => methionine + threonine + tyrosine | cytosol | - | - | - Closed in the default model.
Metabolism (Formation/Degradation) of TrpAlaPro | 2 H2O + Tryptophanyl-Alanyl-Proline => alanine + proline + tryptophan | cytosol | - | - | - Closed in the default model.
Metabolism (Formation/Degradation) of TrpArgAla | 2 H2O + Tryptophanyl-Arginyl-Alanine => alanine + arginine + tryptophan | cytosol | - | - | - Closed in the default model.
Metabolism (Formation/Degradation) of TrpAspAsp | 2 H2O + Tryptophanyl-Aspartyl-Aspartate => 2 aspartate + tryptophan | cytosol | - | - | - Closed in the default model.
Metabolism (Formation/Degradation) of TrpGlnGln | 2 H2O + Tryptophanyl-Glutaminyl-Glutamine => 2 glutamine + tryptophan | cytosol | - | - | - Closed in the default model.
Metabolism (Formation/Degradation) of TrpGluGly | 2 H2O + Tryptophanyl-Glutamyl-Glycine => glutamate + glycine + tryptophan | cytosol | - | - | - Closed in the default model.
Metabolism (Formation/Degradation) of TrpGluLeu | 2 H2O + Tryptophanyl-Glutamyl-Leucine => glutamate + leucine + tryptophan | cytosol | - | - | - Closed in the default model.
Metabolism (Formation/Degradation) of TrpGluPro | 2 H2O + Tryptophanyl-Glutamyl-Proline => glutamate + proline + tryptophan | cytosol | - | - | - Closed in the default model.
Metabolism (Formation/Degradation) of TrpGlutyr | 2 H2O + Tryptophanyl-Glutamyl-Tyrosine => glutamate + tryptophan + tyrosine | cytosol | - | - | - Closed in the default model.
Metabolism (Formation/Degradation) of TrpGlyVal | 2 H2O + Tryptophanyl-Glycyl-Valine => glycine + tryptophan + valine | cytosol | - | - | - Closed in the default model.
Metabolism (Formation/Degradation) of TrpHisMet | 2 H2O + Tryptophanyl-Histidyl-Methionine => histidine + methionine + tryptophan | cytosol | - | - | - Closed in the default model.
Metabolism (Formation/Degradation) of TrpIleLys | 2 H2O + Tryptophanyl-Isoleucyl-Lysine => isoleucine + lysine + tryptophan | cytosol | - | - | - Closed in the default model.
Metabolism (Formation/Degradation) of TrpIleTrp | 2 H2O + Tryptophanyl-Isoleucyl-Tryptophan => isoleucine + 2 tryptophan | cytosol | - | - | - Closed in the default model.
Metabolism (Formation/Degradation) of TrpLeuVal | 2 H2O + Tryptophanyl-Leucyl-Valine => leucine + tryptophan + valine | cytosol | - | - | - Closed in the default model.
Metabolism (Formation/Degradation) of TrpLys | H2O + Tryptophanyl-Lysine => lysine + tryptophan | cytosol | - | - | - Closed in the default model.
Metabolism (Formation/Degradation) of TrpMetArg | 2 H2O + Tryptophanyl-Methionyl-Arginine => arginine + methionine + tryptophan | cytosol | - | - | - Closed in the default model.
Metabolism (Formation/Degradation) of TrpMetVal | 2 H2O + Tryptophanyl-Methionyl-Valine => methionine + tryptophan + valine | cytosol | - | - | - Closed in the default model.
Metabolism (Formation/Degradation) of TrpPhe | H2O + Tryptophanyl-Phenylalanine => phenylalanine + tryptophan | cytosol | - | - | - Closed in the default model.
Metabolism (Formation/Degradation) of TrpProLeu | 2 H2O + Tryptophanyl-Prolyl-Leucine => leucine + proline + tryptophan | cytosol | - | - | - Closed in the default model.
Metabolism (Formation/Degradation) of TrpProVal | 2 H2O + Tryptophanyl-Prolyl-Valine => proline + tryptophan + valine | cytosol | - | - | - Closed in the default model.
Metabolism (Formation/Degradation) of TrpSertyr | 2 H2O + Tryptophanyl-Seryl-Tyrosine => serine + tryptophan + tyrosine | cytosol | - | - | - Closed in the default model.
Metabolism (Formation/Degradation) of TrpThrGlu | 2 H2O + Tryptophanyl-Threonyl-Glutamate => glutamate + threonine + tryptophan | cytosol | - | - | - Closed in the default model.
Metabolism (Formation/Degradation) of TrpThrIle | 2 H2O + Tryptophanyl-Threonyl-Isoleucine => isoleucine + threonine + tryptophan | cytosol | - | - | - Closed in the default model.
Metabolism (Formation/Degradation) of TrpThrtyr | 2 H2O + Tryptophanyl-Threonyl-Tyrosine => threonine + tryptophan + tyrosine | cytosol | - | - | - Closed in the default model.
Metabolism (Formation/Degradation) of TrptyrGln | 2 H2O + Tryptophanyl-Tyrosyl-Glutamine => glutamine + tryptophan + tyrosine | cytosol | - | - | - Closed in the default model.
Metabolism (Formation/Degradation) of Trptyrtyr | 2 H2O + Tryptophanyl-Tyrosyl-Tyrosine => tryptophan + 2 tyrosine | cytosol | - | - | - Closed in the default model.
Metabolism (Formation/Degradation) of TrpValAsp | 2 H2O + Tryptophanyl-Valyl-Aspartate => aspartate + tryptophan + valine | cytosol | - | - | - Closed in the default model.
Metabolism (Formation/Degradation) of TyrAla | H2O + Tyrosyl-Alanine => alanine + tyrosine | cytosol | - | - | - Closed in the default model.
Metabolism (Formation/Degradation) of TyrAlaPhe | 2 H2O + Tyrosyl-Alaninyl-Phenylalanine => alanine + phenylalanine + tyrosine | cytosol | - | - | - Closed in the default model.
Metabolism (Formation/Degradation) of TyrArgGlu | 2 H2O + Tyrosyl-Arginyl-Glutamate => arginine + glutamate + tyrosine | cytosol | - | - | - Closed in the default model.
Metabolism (Formation/Degradation) of TyrArgSer | 2 H2O + Tyrosyl-Arginyl-Serine => arginine + serine + tyrosine | cytosol | - | - | - Closed in the default model.
Metabolism (Formation/Degradation) of TyrAspArg | 2 H2O + Tyrosyl-Aspartyl-Arginine => arginine + aspartate + tyrosine | cytosol | - | - | - Closed in the default model.
Metabolism (Formation/Degradation) of TyrCysGly | 2 H2O + Tyrosyl-Cysteinyl-Glycine => cysteine + glycine + tyrosine | cytosol | - | - | - Closed in the default model.
Metabolism (Formation/Degradation) of TyrCysThr | 2 H2O + Tyrosyl-Cysteinyl-Threonine => cysteine + threonine + tyrosine | cytosol | - | - | - Closed in the default model.
Metabolism (Formation/Degradation) of TyrGlu | H2O + Tyrosyl-Glutamate => glutamate + tyrosine | cytosol | - | - | - Closed in the default model.
Metabolism (Formation/Degradation) of TyrLeuArg | 2 H2O + Tyrosyl-Leucyl-Arginine => arginine + leucine + tyrosine | cytosol | - | - | - Closed in the default model.
Metabolism (Formation/Degradation) of TyrPhetyr | 2 H2O + Tyrosyl-Phenylalanyl-Tyrosine => phenylalanine + 2 tyrosine | cytosol | - | - | - Closed in the default model.
Metabolism (Formation/Degradation) of TyrThr | H2O + Tyrosyl-Threonine => threonine + tyrosine | cytosol | - | - | - Closed in the default model.
Metabolism (Formation/Degradation) of TyrTrpPhe | 2 H2O + Tyrosyl-Tryptophanyl-Phenylalanine => phenylalanine + tryptophan + tyrosine | cytosol | - | - | - Closed in the default model.
Metabolism (Formation/Degradation) of Tyrtyr | H2O + Tyrosyl-Tyrosine => 2 tyrosine | cytosol | - | - | - Closed in the default model.
Metabolism (Formation/Degradation) of TyrValMet | 2 H2O + Tyrosyl-Valyl-Methionine => methionine + tyrosine + valine | cytosol | - | - | - Closed in the default model.
Metabolism (Formation/Degradation) of ValArgGly | 2 H2O + Valyl-Arginyl-Glycine => arginine + glycine + valine | cytosol | - | - | - Closed in the default model.
Metabolism (Formation/Degradation) of ValHisAsn | 2 H2O + Valyl-Histidyl-Asparagine => asparagine + histidine + valine | cytosol | - | - | - Closed in the default model.
Metabolism (Formation/Degradation) of ValLeuPhe | 2 H2O + Valyl-Leucyl-Phenylalanine => leucine + phenylalanine + valine | cytosol | - | - | - Closed in the default model.
Metabolism (Formation/Degradation) of ValLystyr | 2 H2O + Valyl-Lysyl-Tyrosine => lysine + tyrosine + valine | cytosol | - | - | - Closed in the default model.
Metabolism (Formation/Degradation) of ValPheArg | 2 H2O + Valyl-Phenylalanyl-Arginine => arginine + phenylalanine + valine | cytosol | - | - | - Closed in the default model.
Metabolism (Formation/Degradation) of ValProTrp | 2 H2O + Valyl-Prolyl-Tryptophan => proline + tryptophan + valine | cytosol | - | - | - Closed in the default model.
Metabolism (Formation/Degradation) of ValSerArg | 2 H2O + Valyl-Seryl-Arginine => arginine + serine + valine | cytosol | - | - | - Closed in the default model.
Metabolism (Formation/Degradation) of ValTrpPhe | 2 H2O + Valyl-Tryptophanyl-Phenylalanine => phenylalanine + tryptophan + valine | cytosol | - | - | - Closed in the default model.
Metabolism (Formation/Degradation) of ValTrpVal | 2 H2O + Valyl-Tryptophanyl-Valine => tryptophan + 2 valine | cytosol | - | - | - Closed in the default model.
Metabolism (Formation/Degradation) of ValVal | H2O + Valyl-Valine => 2 valine | cytosol | - | - | - Closed in the default model.
Metabolism (Formation/Degradation) of TrpGlyAsp | 2 H2O + Tryptophanyl-Glycyl-Aspartate => aspartate + glycine + tryptophan | cytosol | - | - | - Closed in the default model.